model_An gapfilled from CarveMe reactions (pramotec/GSMN_chlamy): Reactions with no subsystem (part 1 of 3)
Organism: an organism or community that the file does not name
442 reactions.

1. (S)-2-hydroxyglutarate:NAD+ 2-oxidoreductase (2HGOR)
   (S)-2-Hydroxyglutarate + NAD+ <=> 2-Oxoglutarate + H+ + NADH  (chloroplast)

2. 4,4-dimethyl-5alpha-cholesta-8,24-dien-3beta-ol:NADP+ D14-oxidoreductase (44MZYMOR)
   4,4-Dimethyl-5alpha-cholesta-8,14,24-trien-3beta-ol + H+ + NADPH <=> 4,4-dimethyl-5alpha-cholesta-8,24-dien-3beta-ol + NADP+  (cytosol)

3. N6-(1,2-dicarboxyethyl)AMP AMP-lyase (fumarate-forming) (AAL_fum)
   N6-(1,2-Dicarboxyethyl)-AMP => AMP + Fumarate  (cytosol)

4. 1-(5'-Phosphoribosyl)-5-amino-4-(N-succinocarboxamide)-imidazole AMP-lyase (AIAL)
   (S)-2-[5-Amino-1-(5-phospho-D-ribosyl)imidazole-4-carboxamido]succinate <=> 5-Amino-1-(5-Phospho-D-ribosyl)imidazole-4-carboxamide + Fumarate  (cytosol)

5. phosphoribosylaminoimidazolecarboxamide formyltransferase (FPAIF)
   10-Formyltetrahydrofolate + 5-Amino-1-(5-Phospho-D-ribosyl)imidazole-4-carboxamide <=> 5-Formamido-1-(5-phospho-D-ribosyl)imidazole-4-carboxamide + 5,6,7,8-Tetrahydrofolate  (cytosol)

6. IMP cyclohydrolase (ICH)
   5-Formamido-1-(5-phospho-D-ribosyl)imidazole-4-carboxamide <=> H2O + IMP  (cytosol)

7. hypoxanthine phosphoribosyltransferase (HPRT)
   Hypoxanthine + 5-Phospho-alpha-D-ribose 1-diphosphate <=> IMP + Diphosphate  (cytosol)

8. IMP-5'-nucleotidase (I5NT)
   H2O + IMP => Inosine + Phosphate  (cytosol)

9. Inosine ribohydrolase (ISRH)
   H2O + Inosine => Hypoxanthine + D-Ribose  (cytosol)

10. xanthine dehydrogenase (XANDH)
   H2O + Hypoxanthine + NAD+ => H+ + NADH + Xanthine  (cytosol)

11. xanthine dehydrogenase (XNDH)
   H2O + NAD+ + Xanthine => H+ + NADH + Urate  (cytosol)

12. XMP:pyrophosphate phosphoribosyltransferase (XPPRT)
   5-Phospho-alpha-D-ribose 1-diphosphate + Xanthine <=> Diphosphate + Xanthosine 5'-phosphate  (cytosol)

13. GMP synthase (glutamine-hydrolysing), cytosol (GMPS_glu)
   ATP + L-Glutamine + H2O + Xanthosine 5'-phosphate => AMP + L-Glutamate + GMP + 2 H+ + Diphosphate  (cytosol)

14. amino-acid N-acetyltransferase (AAAT)
   Acetyl-CoA + L-Glutamate => N-Acetyl-L-glutamate + CoA + H+  (cytosol)

15. acetylglutamate kinase (AGK)
   N-Acetyl-L-glutamate + ATP => N-Acetyl-L-glutamyl 5-phosphate + ADP  (cytosol)

16. N-acetyl-gamma-glutamyl-phosphate reductase (AGGPR)
   N-Acetyl-L-glutamyl 5-phosphate + H+ + NADPH => N-Acetyl-L-glutamate 5-semialdehyde + NADP+ + Phosphate  (cytosol)

17. acetylornithine transaminase (AOTA)
   N-Acetyl-L-glutamate 5-semialdehyde + L-Glutamate <=> N2-Acetyl-L-ornithine + 2-Oxoglutarate  (cytosol)

18. acetylornithine deacetylase aminoacylase (AODAA)
   N2-Acetyl-L-ornithine + H2O => Acetate + L-Ornithine  (cytosol)

19. butanoyl-CoA:acetate CoA transferase (BCACT)
   Acetate + Butanoyl-CoA <=> Acetyl-CoA + Butyrate (n-C4:0)  (cytosol)

20. Acetyl-CoA C-acetyltransferase (ACACT)
   2 Acetyl-CoA => Acetoacetyl-CoA + CoA  (cytosol)

21. acetaldehyde-CoA dehydrogenase (ACDHi)
   Acetyl-CoA + 2 H+ + 2 NADH => CoA + Ethanol + 2 NAD+  (cytosol)

22. 2-isopropylmalate synthase (IPMS)
   3-Methyl-2-oxobutanoate + Acetyl-CoA + H2O => 3-Carboxy-3-hydroxy-4-methylpentanoate + CoA + H+  (cytosol)

23. 3-isopropylmalate dehydratase (IMDHT)
   3-Carboxy-3-hydroxy-4-methylpentanoate <=> 2-Isopropylmaleate + H2O  (cytosol)

24. 3-isopropylmalate dehydratase, 3-Carboxy-2-hydroxy-4-methylpentanoate forming (IMDHT_3c2hmp)
   2-Isopropylmaleate + H2O <=> 3-Carboxy-2-hydroxy-4-methylpentanoate  (cytosol)

25. 3-isopropylmalate dehydrogenase (IMDH)
   3-Carboxy-2-hydroxy-4-methylpentanoate + NAD+ => 3-Carboxy-4-methyl-2-oxopentanoate + H+ + NADH  (cytosol)

26. 4-Methyl-2-oxopentanoate conversion (MOPC)
   3-Carboxy-4-methyl-2-oxopentanoate + H+ => 4-Methyl-2-oxopentanoate + CO2  (cytosol)

27. branched-chain-amino-acid transaminase, glutamate forming (BCTA_glu)
   2-Oxoglutarate + L-Leucine <=> 4-Methyl-2-oxopentanoate + L-Glutamate  (cytosol)

28. alanine aminotransferase (ALAAT)
   2-Oxoglutarate + L-Alanine <=> L-Glutamate + Pyruvate  (cytosol)

29. 5-Amino-2-oxopentanoate:2-oxoglutarate aminotransferase, cytosol (AOOA)
   2-Oxoglutarate + L-Histidinol phosphate <=> L-Glutamate + 3-(Imidazol-4-yl)-2-oxopropyl phosphate  (cytosol)

30. arginine decarboxylase (ARGD)
   L-Glutamate + H+ => 4-Aminobutanoate + CO2  (cytosol)

31. aspartate aminotransferase (ASPAT)
   2-Oxoglutarate + L-Aspartate <=> L-Glutamate + Oxaloacetate  (cytosol)

32. branched-chain-amino-acid transaminase (BCTA)
   (S)-3-Methyl-2-oxopentanoate + L-Glutamate <=> 2-Oxoglutarate + L-Isoleucine  (cytosol)

33. branched-chain-amino-acid transaminase, valine forming (BCTA_val)
   2-Oxoglutarate + L-Valine => 3-Methyl-2-oxobutanoate + L-Glutamate  (cytosol)

34. glutamate N-acetyltransferase (GACT)
   N2-Acetyl-L-ornithine + L-Glutamate <=> N-Acetyl-L-glutamate + L-Ornithine  (cytosol)

35. ornithine decarboxylase (ORDC)
   H+ + L-Ornithine => CO2 + Putrescine  (cytosol)

36. S-adenosylmethioninamine:putrescine 3-aminopropyltransferase (APAPT)
   S-Adenosylmethioninamine + Putrescine => 5-Methylthioadenosine + H+ + Spermidine  (cytosol)

37. S-methyl-5'-thioadenosine phosphorylase (M5TAP)
   5-Methylthioadenosine + Phosphate => 5-Methylthio-5-deoxy-D-ribose 1-phosphate + Adenine  (cytosol)

38. S-methyl-5-thioribose-1-phosphate isomerase (M5TRPI)
   5-Methylthio-5-deoxy-D-ribose 1-phosphate => 5-Methylthio-5-deoxy-D-ribulose 1-phosphate  (cytosol)

39. S-Methyl-5-thio-D-ribulose-1-phosphate hydro-lyase (M5TRPH)
   5-Methylthio-5-deoxy-D-ribulose 1-phosphate <=> 2,3-diketo-5-methylthio-1-phosphopentane + H2O  (cytosol)

40. AMP:diphosphate phospho-D-ribosyltransferase (APPRT)
   Adenine + 5-Phospho-alpha-D-ribose 1-diphosphate <=> AMP + Diphosphate  (cytosol)

41. glutamate---ammonia ligase, cytosol (GAL)
   ATP + L-Glutamate + Ammonium => ADP + L-Glutamine + H+ + Phosphate  (cytosol)

42. asparagine synthase (glutamine-hydrolysing) (ASPS)
   L-Aspartate + ATP + L-Glutamine + H2O => AMP + L-Asparagine + L-Glutamate + H+ + Diphosphate  (cytosol)

43. asparagine---tRNA ligase (ASNTL)
   L-Asparagine + ATP + tRNA(Asn) => AMP + L-Asparaginyl-tRNA(Asn) + H+ + Diphosphate  (cytosol)

44. Asparagine-tRNA aminoacylhydrolase (ASNTAH)
   L-Asparaginyl-tRNA(Asn) + H2O => L-Asparagine + tRNA(Asn)  (cytosol)

45. incorporation of asn-L residue into a protein (PS_asn_L_c)
   L-Asparagine => protein-linked asparagine residue (N-glycosylation site) + H2O  (cytosol)

46. Biomass (photoautotrophic) updated (Biomass_Chlamy_auto)
   0.037062 Acetate [cytosol] + 0.00050418 alpha-Carotene [chloroplast] + 0.86603 L-Alanyl-tRNA(Ala) [cytosol] + 0.00010084 Antheraxanthin [thylakoid Lumen] + 0.26207 L-Arabinose [cytosol] + 0.47517 L-Arginyl-tRNA(Arg) [cytosol] + 0.21459 L-Asparaginyl-tRNA(Asn) [cytosol] + 0.21459 L-Aspartyl-tRNA(Asp) [cytosol] + 0.001185 2'-O-all-cis-5,9,12,15-octadecatetraenoyl-sulfoquinovosyldiacylglycerol (2'-18:4(5,9,12,15)/18:1(11Z)/16:0) [cytosol] + 0.001185 2'-O-all-cis-5,9,12,15-octadecatetraenoyl-sulfoquinovosyldiacylglycerol (2'-18:4(5,9,12,15)/18:1(9Z)/16:0) [cytosol] + 0.0011872 2'-O-all-cis-5,9,12,15-octadecatetraenoyl-sulfoquinovosyldiacylglycerol (2'-18:4(5,9,12,15)/18:2(9Z,12Z)/16:0) [cytosol] + 0.0011894 2'-O-all-cis-5,9,12,15-octadecatetraenoyl-sulfoquinovosyldiacylglycerol (2'-18:4(5,9,12,15)/18:3(9Z,12Z,15Z)/16:0) [cytosol] + 0.0011828 2'-O-all-cis-5,9,12-octadecatrienoyl-sulfoquinovosyldiacylglycerol (2'-18:3(5,9,12)/18:1(11Z)/16:0) [cytosol] + 0.0011828 2'-O-all-cis-5,9,12-octadecatrienoyl-sulfoquinovosyldiacylglycerol (2'-18:3(5,9,12)/18:1(9Z)/16:0) [cytosol] + 0.001185 2'-O-all-cis-5,9,12-octadecatrienoyl-sulfoquinovosyldiacylglycerol (2'-18:3(5,9,12)/18:2(9Z,12Z)/16:0) [cytosol] + 0.0011872 2'-O-all-cis-5,9,12-octadecatrienoyl-sulfoquinovosyldiacylglycerol (2'-18:3(5,9,12)/18:3(9Z,12Z,15Z)/16:0) [cytosol] + 92.4316 ATP [cytosol] + 2e-06 Biotin [cytosol] + 0.025263 Butyrate (n-C4:0) [cytosol] + 0.0014117 beta-Carotene [thylakoid Lumen] + 0.010084 Chlorophyll a [thylakoid Lumen] + 0.016547 Chlorophyll b [thylakoid Lumen] + 0.056384 CTP [cytosol] + 0.007664 L-Cysteinyl-tRNA(Cys) [cytosol] + 0.0012201 dATP [cytosol] + 0.0021782 dCTP [cytosol] + 0.0017281 Digalactosyldiacylglycerol (1-(9Z)-octadecenoyl,2-hexadecanoyl, 18:1(9Z)/16:0) [chloroplast] + 0.00029975 Digalactosyldiacylglycerol (1-(9Z)-octadecenoyl,2-(7Z)-hexadecenoyl, 18:1(9Z)/16:1(7Z)) [chloroplast] + 0.00029975 Digalactosyldiacylglycerol (1-(9Z)-octadecenoyl,2-(9Z)-hexadecenoyl, 18:1(9Z)/16:1(9Z)) [chloroplast] + 0.00040055 Digalactosyldiacylglycerol (1-(9Z)-octadecenoyl,2-(7Z,10Z)-hexadecadienoyl, 18:1(9Z)/16:2(7Z,10Z)) [chloroplast] + 0.00020072 Digalactosyldiacylglycerol (1-(9Z)-octadecenoyl,2-(4Z,7Z,10Z)-hexadecatrienoyl, 18:1(9Z)/16:3(4Z,7Z,10Z)) [chloroplast] + 0.00020072 Digalactosyldiacylglycerol (1-(9Z)-octadecenoyl,2-(7Z,10Z,13Z)-hexadecatrienoyl, 18:1(9Z)/16:3(7Z,10Z,13Z)) [chloroplast] + 0.0033305 Digalactosyldiacylglycerol (1-(9Z,12Z)-octadecadienoyl,2-hexadecanoyl, 18:2(9Z,12Z)/16:0) [chloroplast] + 0.00030041 Digalactosyldiacylglycerol (1-(9Z,12Z)-octadecadienoyl,2-(7Z)-hexadecenoyl, 18:2(9Z,12Z)/16:1(7Z)) [chloroplast] + 0.00030041 Digalactosyldiacylglycerol (1-(9Z,12Z)-octadecadienoyl,2-(9Z)-hexadecenoyl, 18:2(9Z,12Z)/16:1(9Z)) [chloroplast] + 0.00053524 Digalactosyldiacylglycerol (1-(9Z,12Z)-octadecadienoyl,2-(7Z,10Z)-hexadecadienoyl, 18:2(9Z,12Z)/16:2(7Z,10Z)) [chloroplast] + 0.00026821 Digalactosyldiacylglycerol (1-(9Z,12Z)-octadecadienoyl,2-(4Z,7Z,10Z)-hexadecatrienoyl, 18:2(9Z,12Z)/16:3(4Z,7Z,10Z)) [chloroplast] + 0.00026821 Digalactosyldiacylglycerol (1-(9Z,12Z)-octadecadienoyl,2-(7Z,10Z,13Z)-hexadecatrienoyl, 18:2(9Z,12Z)/16:3(7Z,10Z,13Z)) [chloroplast] + 0.0024033 Digalactosyldiacylglycerol (1-(9Z,12Z,15Z)-octadecatrienoyl,2-hexadecanoyl, 18:3(9Z,12Z,15Z)/16:0) [chloroplast] + 0.00053643 Digalactosyldiacylglycerol (1-(9Z,12Z,15Z)-octadecatrienoyl,2-(7Z,10Z)-hexadecadienoyl, 18:3(9Z,12Z,15Z)/16:2(7Z,10Z)) [chloroplast] + 0.00073922 Digalactosyldiacylglycerol (1-(9Z,12Z,15Z)-octadecatrienoyl,2-(4Z,7Z,10Z)-hexadecatrienoyl, 18:3(9Z,12Z,15Z)/16:3(4Z,7Z,10Z)) [chloroplast] + 0.00073922 Digalactosyldiacylglycerol (1-(9Z,12Z,15Z)-octadecatrienoyl,2-(7Z,10Z,13Z)-hexadecatrienoyl, 18:3(9Z,12Z,15Z)/16:3(7Z,10Z,13Z)) [chloroplast] + 0.00026941 Digalactosyldiacylglycerol (1-(9Z,12Z,15Z)-octadecatrienoyl,2-(4Z,7Z,10Z,13Z)-hexadecatetraenoyl, 18:3(9Z,12Z,15Z)/16:4(4Z,7Z,10Z,13Z)) [chloroplast] + 0.0021766 dGTP [cytosol] + 7.6956e-05 diacylglyceryl-N,N,N-trimethylhomoserine (16:0/18:1(11Z)) [cytosol] + 7.6956e-05 diacylglyceryl-N,N,N-trimethylhomoserine (16:0/18:1(9Z)) [cytosol] + 0.0011112 diacylglyceryl-N,N,N-trimethylhomoserine (16:0/18:2(9Z,12Z)) [cytosol] + 0.0038999 diacylglyceryl-N,N,N-trimethylhomoserine (16:0/18:3(5Z,9Z,12Z)) [cytosol] + 0.002095 diacylglyceryl-N,N,N-trimethylhomoserine (16:0/18:4(5Z,9Z,12Z,15Z)) [cytosol] + 7.4335e-05 diacylglyceryl-N,N,N-trimethylhomoserine (18:1(11Z)/18:1(11Z)) [cytosol] + 7.4335e-05 diacylglyceryl-N,N,N-trimethylhomoserine (18:1(11Z)/18:1(9Z)) [cytosol] + 0.00020123 diacylglyceryl-N,N,N-trimethylhomoserine (18:1(11Z)/18:2(9Z,12Z)) [cytosol] + 0.00040353 diacylglyceryl-N,N,N-trimethylhomoserine (18:1(11Z)/18:3(5Z,9Z,12Z)) [cytosol] + 0.00026974 diacylglyceryl-N,N,N-trimethylhomoserine (18:1(11Z)/18:4(5Z,9Z,12Z,15Z)) [cytosol] + 7.4335e-05 diacylglyceryl-N,N,N-trimethylhomoserine (18:1(9Z)/18:1(11Z)) [cytosol] + 7.4335e-05 diacylglyceryl-N,N,N-trimethylhomoserine (18:1(9Z)/18:1(9Z)) [cytosol] + 0.00020123 diacylglyceryl-N,N,N-trimethylhomoserine (18:1(9Z)/18:2(9Z,12Z)) [cytosol] + 0.00040353 diacylglyceryl-N,N,N-trimethylhomoserine (18:1(9Z)/18:3(5Z,9Z,12Z)) [cytosol] + 0.00026974 diacylglyceryl-N,N,N-trimethylhomoserine (18:1(9Z)/18:4(5Z,9Z,12Z,15Z)) [cytosol] + 7.4531e-05 diacylglyceryl-N,N,N-trimethylhomoserine (18:2(9Z,12Z)/18:1(11Z)) [cytosol] + 7.4531e-05 diacylglyceryl-N,N,N-trimethylhomoserine (18:2(9Z,12Z)/18:1(9Z)) [cytosol] + 0.00040353 diacylglyceryl-N,N,N-trimethylhomoserine (18:2(9Z,12Z)/18:2(9Z,12Z)) [cytosol] + 0.0016184 diacylglyceryl-N,N,N-trimethylhomoserine (18:2(9Z,12Z)/18:3(5Z,9Z,12Z)) [cytosol] + 7.5126e-05 diacylglyceryl-N,N,N-trimethylhomoserine (18:2(9Z,12Z)/18:4(5Z,9Z,12Z,15Z)) [cytosol] + 0.00033628 diacylglyceryl-N,N,N-trimethylhomoserine (18:3(9Z,12Z,15Z)/18:1(11Z)) [cytosol] + 0.00033628 diacylglyceryl-N,N,N-trimethylhomoserine (18:3(9Z,12Z,15Z)/18:1(9Z)) [cytosol] + 0.0010818 diacylglyceryl-N,N,N-trimethylhomoserine (18:3(9Z,12Z,15Z)/18:3(5Z,9Z,12Z)) [cytosol] + 0.00040677 diacylglyceryl-N,N,N-trimethylhomoserine (18:3(9Z,12Z,15Z)/18:4(5Z,9Z,12Z,15Z)) [cytosol] + 0.0012209 dTTP [cytosol] + 0.000223 FAD [cytosol] + 0.3485 D-Galactose [cytosol] + 0.25674 L-Glutaminyl-tRNA(Gln) [cytosol] + 0.25674 L-Glutamyl-tRNA(Glu) [cytosol] + 0.012084 Glycerol [cytosol] + 0.32572 Glycyl-tRNA(Gly) [cytosol] + 5.9e-05 Reduced glutathione [cytosol] + 0.056345 GTP [cytosol] + 92.4 H2O [cytosol] + 0.003832 L-Histidyl-tRNA(His) [cytosol] + 0.10346 L-Isoleucyl-tRNA(Ile) [cytosol] + 0.26058 L-Leucyl-tRNA(Leu) [cytosol] + 0.00065544 Loroxanthin [thylakoid Lumen] + 0.0012605 Lutein [thylakoid Lumen] + 0.05748 L-Lysine-tRNA (Lys) [cytosol] + 0.16418 D-Mannose [cytosol] + 0.007664 L-Methionyl-tRNA (Met) [cytosol] + 0.00020049 Monogalactosyldiacylglycerol (1-(9Z,12Z)-octadecadienoyl,2-hexadecanoyl, 18:2(9Z,12Z)/16:0) [chloroplast] + 0.00020103 Monogalactosyldiacylglycerol (1-(9Z,12Z)-octadecadienoyl,2-(7Z)-hexadecenoyl, 18:2(9Z,12Z)/16:1(7Z)) [chloroplast] + 0.00020103 Monogalactosyldiacylglycerol (1-(9Z,12Z)-octadecadienoyl,2-(9Z)-hexadecenoyl, 18:2(9Z,12Z)/16:1(9Z)) [chloroplast] + 0.00040314 Monogalactosyldiacylglycerol (1-(9Z,12Z)-octadecadienoyl,2-(7Z,10Z)-hexadecadienoyl, 18:2(9Z,12Z)/16:2(7Z,10Z)) [chloroplast] + 0.00040422 Monogalactosyldiacylglycerol (1-(9Z,12Z)-octadecadienoyl,2-(4Z,7Z,10Z)-hexadecatrienoyl, 18:2(9Z,12Z)/16:3(4Z,7Z,10Z)) [chloroplast] + 0.00040422 Monogalactosyldiacylglycerol (1-(9Z,12Z)-octadecadienoyl,2-(7Z,10Z,13Z)-hexadecatrienoyl, 18:2(9Z,12Z)/16:3(7Z,10Z,13Z)) [chloroplast] + 0.0032425 Monogalactosyldiacylglycerol (1-(9Z,12Z)-octadecadienoyl,2-(4Z,7Z,10Z,13Z)-hexadecatetraenoyl, 18:2(9Z,12Z)/16:4(4Z,7Z,10Z,13Z)) [chloroplast] + 0.00020103 Monogalactosyldiacylglycerol (1-(9Z,12Z,15Z)-octadecatrienoyl,2-hexadecanoyl, 18:3(9Z,12Z,15Z)/16:0) [chloroplast] + 0.00040423 Monogalactosyldiacylglycerol (1-(9Z,12Z,15Z)-octadecatrienoyl,2-(7Z,10Z)-hexadecadienoyl, 18:3(9Z,12Z,15Z)/16:2(7Z,10Z)) [chloroplast] + 0.0032425 Monogalactosyldiacylglycerol (1-(9Z,12Z,15Z)-octadecatrienoyl,2-(4Z,7Z,10Z)-hexadecatrienoyl, 18:3(9Z,12Z,15Z)/16:3(4Z,7Z,10Z)) [chloroplast] + 0.0032425 Monogalactosyldiacylglycerol (1-(9Z,12Z,15Z)-octadecatrienoyl,2-(7Z,10Z,13Z)-hexadecatrienoyl, 18:3(9Z,12Z,15Z)/16:3(7Z,10Z,13Z)) [chloroplast] + 0.028449 Monogalactosyldiacylglycerol (1-(9Z,12Z,15Z)-octadecatrienoyl,2-(4Z,7Z,10Z,13Z)-hexadecatetraenoyl, 18:3(9Z,12Z,15Z)/16:4(4Z,7Z,10Z,13Z)) [chloroplast] + 0.001787 NAD+ [cytosol] + 4.5e-05 NADH [cytosol] + 0.000112 NADP+ [cytosol] + 0.000335 NADPH [cytosol] + 0.0005546 Neoxanthin [thylakoid Lumen] + 0.0019194 1-Phosphatidyl-D-myo-inositol (1-(11Z)-octadecenoyl,2-hexadecanoyl, 18:1(11Z)/16:0) [cytosol] + 0.00025839 1-Phosphatidyl-D-myo-inositol (1-(9Z)-octadecenoyl,2-hexadecanoyl, 18:1(9Z)/16:0) [cytosol] + 0.0023457 phosphatidylethanolamine (18:0/18:3(5Z,9Z,12Z)) [cytosol] + 0.00065336 phosphatidylethanolamine (18:0/18:4(5Z,9Z,12Z,15Z)) [cytosol] + 0.0031073 phosphatidylethanolamine (18:1(11Z)/18:3(5Z,9Z,12Z)) [cytosol] + 0.00012718 phosphatidylethanolamine (18:1(11Z)/18:4(5Z,9Z,12Z,15Z)) [cytosol] + 9.4162e-05 phosphatidylethanolamine (18:1(9Z)/18:3(5Z,9Z,12Z)) [cytosol] + 3.8538e-06 phosphatidylethanolamine (18:1(9Z)/18:4(5Z,9Z,12Z,15Z)) [cytosol] + 0.00019654 phosphatidylethanolamine (18:2(9Z,12Z)/18:3(5Z,9Z,12Z)) [cytosol] + 0.00061111 Phosphatidylglycerol (1-(11Z)-octadecenoyl,2-hexadecanoyl, 18:1(11Z)/16:0) [chloroplast] + 0.00044936 Phosphatidylglycerol (1-(11Z)-octadecenoyl,2-(3E)-hexadecenoyl, 18:1(11Z)/16:1(3E)) [chloroplast] + 0.00061111 Phosphatidylglycerol (1-(9Z)-octadecenoyl,2-hexadecanoyl, 18:1(9Z)/16:0) [chloroplast] + 0.00044936 Phosphatidylglycerol (1-(9Z)-octadecenoyl,2-(3E)-hexadecenoyl, 18:1(9Z)/16:1(3E)) [chloroplast] + 0.00073531 Phosphatidylglycerol (1-(9Z,12Z)-octadecadienoyl,2-hexadecanoyl, 18:2(9Z,12Z)/16:0) [chloroplast] + 0.0033588 Phosphatidylglycerol (1-(9Z,12Z)-octadecadienoyl,2-(3E)-hexadecenoyl, 18:2(9Z,12Z)/16:1(3E)) [chloroplast] + 0.0007373 Phosphatidylglycerol (1-(9Z,12Z,15Z)-octadecatrienoyl,2-hexadecanoyl, 18:3(9Z,12Z,15Z)/16:0) [chloroplast] + 0.0012322 Phosphatidylglycerol (1-(9Z,12Z,15Z)-octadecatrienoyl,2-(3E)-hexadecenoyl, 18:3(9Z,12Z,15Z)/16:1(3E)) [chloroplast] + 0.1073 L-Phenylalanyl-tRNA(Phe) [cytosol] + 0.030046 Propionate (n-C3:0) [cytosol] + 0.14945 L-Prolyl-tRNA(Pro) [cytosol] + 1.0378e-06 Rhodopsin [eyespot] + 0.065144 L-Seryl-tRNA(Ser) [cytosol] + 0.0024454 Sulfoquinovosyldiacylglycerol (dihexadecanoyl, n-C16:0) [chloroplast] + 0.00048321 Sulfoquinovosyldiacylglycerol (1-(11Z)-octadecenoyl,2-hexadecanoyl, 18:1(11Z)/16:0) [chloroplast] + 0.00048321 Sulfoquinovosyldiacylglycerol (1-(9Z)-octadecenoyl,2-hexadecanoyl, 18:1(9Z)/16:0) [chloroplast] + 0.0007266 Sulfoquinovosyldiacylglycerol (1-(9Z,12Z)-octadecadienoyl,2-hexadecanoyl, 18:2(9Z,12Z)/16:0) [chloroplast] + 0.00077696 Sulfoquinovosyldiacylglycerol (1-(9Z,12Z,15Z)-octadecatrienoyl,2-hexadecanoyl, 18:3(9Z,12Z,15Z)/16:0) [chloroplast] + 0.003204 starch n=300 repeat units (80 repeat units amylose, 220 repeat units amylopectin, corresponds to maize starch) [chloroplast] + 0.0013286 Triacylglycerol (16:0/18:1(11Z)/16:0) [cytosol] + 0.0012854 Triacylglycerol (16:0/18:1(11Z)/18:0) [cytosol] + 0.0012884 Triacylglycerol (16:0/18:1(11Z)/18:1(11Z)) [cytosol] + 0.0012884 Triacylglycerol (16:0/18:1(11Z)/18:1(9Z)) [cytosol] + 0.0012945 Triacylglycerol (16:0/18:1(11Z)/18:3(5Z,9Z,12Z)) [cytosol] + 0.0012975 Triacylglycerol (16:0/18:1(11Z)/18:4(5Z,9Z,12Z,15Z)) [cytosol] + 0.0013286 Triacylglycerol (16:0/18:1(9Z)/16:0) [cytosol] + 0.0012854 Triacylglycerol (16:0/18:1(9Z)/18:0) [cytosol] + 0.0012884 Triacylglycerol (16:0/18:1(9Z)/18:1(11Z)) [cytosol] + 0.0012884 Triacylglycerol (16:0/18:1(9Z)/18:1(9Z)) [cytosol] + 0.0012945 Triacylglycerol (16:0/18:1(9Z)/18:3(5Z,9Z,12Z)) [cytosol] + 0.0012975 Triacylglycerol (16:0/18:1(9Z)/18:4(5Z,9Z,12Z,15Z)) [cytosol] + 0.0012854 Triacylglycerol (18:0/18:1(9Z)/16:0) [cytosol] + 0.0012448 Triacylglycerol (18:0/18:1(9Z)/18:0) [cytosol] + 0.0012477 Triacylglycerol (18:0/18:1(9Z)/18:1(11Z)) [cytosol] + 0.0012477 Triacylglycerol (18:0/18:1(9Z)/18:1(9Z)) [cytosol] + 0.0012534 Triacylglycerol (18:0/18:1(9Z)/18:3(5Z,9Z,12Z)) [cytosol] + 0.0012562 Triacylglycerol (18:0/18:1(9Z)/18:4(5Z,9Z,12Z,15Z)) [cytosol] + 0.0012884 Triacylglycerol (18:1(11Z)/18:1(11Z)/16:0) [cytosol] + 0.0012477 Triacylglycerol (18:1(11Z)/18:1(11Z)/18:0) [cytosol] + 0.0012505 Triacylglycerol (18:1(11Z)/18:1(11Z)/18:1(11Z)) [cytosol] + 0.0012505 Triacylglycerol (18:1(11Z)/18:1(11Z)/18:1(9Z)) [cytosol] + 0.0012562 Triacylglycerol (18:1(11Z)/18:1(11Z)/18:3(5Z,9Z,12Z)) [cytosol] + 0.0012591 Triacylglycerol (18:1(11Z)/18:1(11Z)/18:4(5Z,9Z,12Z,15Z)) [cytosol] + 0.0012884 Triacylglycerol (18:1(11Z)/18:1(9Z)/16:0) [cytosol] + 0.0012477 Triacylglycerol (18:1(11Z)/18:1(9Z)/18:0) [cytosol] + 0.0012505 Triacylglycerol (18:1(11Z)/18:1(9Z)/18:1(11Z)) [cytosol] + 0.0012505 Triacylglycerol (18:1(11Z)/18:1(9Z)/18:1(9Z)) [cytosol] + 0.0012562 Triacylglycerol (18:1(11Z)/18:1(9Z)/18:3(5Z,9Z,12Z)) [cytosol] + 0.0012591 Triacylglycerol (18:1(11Z)/18:1(9Z)/18:4(5Z,9Z,12Z,15Z)) [cytosol] + 0.0012884 Triacylglycerol (18:1(9Z)/18:1(11Z)/16:0) [cytosol] + 0.0012477 Triacylglycerol (18:1(9Z)/18:1(11Z)/18:0) [cytosol] + 0.0012505 Triacylglycerol (18:1(9Z)/18:1(11Z)/18:1(11Z)) [cytosol] + 0.0012505 Triacylglycerol (18:1(9Z)/18:1(11Z)/18:1(9Z)) [cytosol] + 0.0012562 Triacylglycerol (18:1(9Z)/18:1(11Z)/18:3(5Z,9Z,12Z)) [cytosol] + 0.0012591 Triacylglycerol (18:1(9Z)/18:1(11Z)/18:4(5Z,9Z,12Z,15Z)) [cytosol] + 0.0012884 Triacylglycerol (18:1(9Z)/18:1(9Z)/16:0) [cytosol] + 0.0012477 Triacylglycerol (18:1(9Z)/18:1(9Z)/18:0) [cytosol] + 0.0012505 Triacylglycerol (18:1(9Z)/18:1(9Z)/18:1(11Z)) [cytosol] + 0.0012505 Triacylglycerol (18:1(9Z)/18:1(9Z)/18:1(9Z)) [cytosol] + 0.0012562 Triacylglycerol (18:1(9Z)/18:1(9Z)/18:3(5Z,9Z,12Z)) [cytosol] + 0.0012591 Triacylglycerol (18:1(9Z)/18:1(9Z)/18:4(5Z,9Z,12Z,15Z)) [cytosol] + 0.000223 Thiamine monophosphate [cytosol] + 0.26058 L-Threonyl-tRNA(Thr) [cytosol] + 0.003832 L-Tryptophanyl-tRNA(Trp) [cytosol] + 0.003832 L-Tyrosyl-tRNA(Tyr) [cytosol] + 0.031605 UTP [cytosol] + 0.18777 L-Valyl-tRNA(Val) [cytosol] + 0.00035293 Violaxanthin [thylakoid Lumen] + 0.00030251 Zeaxanthin [thylakoid Lumen] => 92.4 ADP [cytosol] + 92.4 H+ [cytosol] + 92.4 Phosphate [cytosol] + 0.86603 tRNA(Ala) [cytosol] + 0.47517 tRNA(Arg) [cytosol] + 0.21459 tRNA(Asn) [cytosol] + 0.21459 tRNA(Asp) [cytosol] + 0.007664 tRNA(Cys) [cytosol] + 0.25674 tRNA(Gln) [cytosol] + 0.25674 tRNA(Glu) [cytosol] + 0.32572 tRNA(Gly) [cytosol] + 0.003832 tRNA(His) [cytosol] + 0.10346 tRNA(Ile) [cytosol] + 0.26058 tRNA(Leu) [cytosol] + 0.05748 tRNA(Lys) [cytosol] + 0.007664 tRNA(Met) [cytosol] + 0.1073 tRNA(Phe) [cytosol] + 0.14945 tRNA(Pro) [cytosol] + 0.065144 tRNA(Ser) [cytosol] + 0.26058 tRNA(Thr) [cytosol] + 0.003832 tRNA(Trp) [cytosol] + 0.003832 tRNA(Tyr) [cytosol] + 0.18777 tRNA(Val) [cytosol] Closed in the default model.

47. arginine---tRNA ligase (ARGT)
   L-Arginine + ATP + tRNA(Arg) => AMP + L-Arginyl-tRNA(Arg) + H+ + Diphosphate  (cytosol)

48. arginine-tRNA aminoacylhydrolase (ARGTAH)
   L-Arginyl-tRNA(Arg) + H2O => L-Arginine + tRNA(Arg)  (cytosol)

49. Biomass (heterotrophic) updated (Biomass_Chlamy_hetero)
   0.037062 Acetate [cytosol] + 0.30907 L-Alanyl-tRNA(Ala) [cytosol] + 0.52414 L-Arabinose [cytosol] + 0.094976 L-Arginyl-tRNA(Arg) [cytosol] + 0.065165 L-Asparaginyl-tRNA(Asn) [cytosol] + 0.065165 L-Aspartyl-tRNA(Asp) [cytosol] + 0.001185 2'-O-all-cis-5,9,12,15-octadecatetraenoyl-sulfoquinovosyldiacylglycerol (2'-18:4(5,9,12,15)/18:1(11Z)/16:0) [cytosol] + 0.001185 2'-O-all-cis-5,9,12,15-octadecatetraenoyl-sulfoquinovosyldiacylglycerol (2'-18:4(5,9,12,15)/18:1(9Z)/16:0) [cytosol] + 0.0011872 2'-O-all-cis-5,9,12,15-octadecatetraenoyl-sulfoquinovosyldiacylglycerol (2'-18:4(5,9,12,15)/18:2(9Z,12Z)/16:0) [cytosol] + 0.0011894 2'-O-all-cis-5,9,12,15-octadecatetraenoyl-sulfoquinovosyldiacylglycerol (2'-18:4(5,9,12,15)/18:3(9Z,12Z,15Z)/16:0) [cytosol] + 0.0011828 2'-O-all-cis-5,9,12-octadecatrienoyl-sulfoquinovosyldiacylglycerol (2'-18:3(5,9,12)/18:1(11Z)/16:0) [cytosol] + 0.0011828 2'-O-all-cis-5,9,12-octadecatrienoyl-sulfoquinovosyldiacylglycerol (2'-18:3(5,9,12)/18:1(9Z)/16:0) [cytosol] + 0.001185 2'-O-all-cis-5,9,12-octadecatrienoyl-sulfoquinovosyldiacylglycerol (2'-18:3(5,9,12)/18:2(9Z,12Z)/16:0) [cytosol] + 0.0011872 2'-O-all-cis-5,9,12-octadecatrienoyl-sulfoquinovosyldiacylglycerol (2'-18:3(5,9,12)/18:3(9Z,12Z,15Z)/16:0) [cytosol] + 29.9486 ATP [cytosol] + 2e-06 Biotin [cytosol] + 0.025263 Butyrate (n-C4:0) [cytosol] + 0.052103 CTP [cytosol] + 0.011087 L-Cysteinyl-tRNA(Cys) [cytosol] + 0.0010898 dATP [cytosol] + 0.0019375 dCTP [cytosol] + 0.0017281 Digalactosyldiacylglycerol (1-(9Z)-octadecenoyl,2-hexadecanoyl, 18:1(9Z)/16:0) [chloroplast] + 0.00029975 Digalactosyldiacylglycerol (1-(9Z)-octadecenoyl,2-(7Z)-hexadecenoyl, 18:1(9Z)/16:1(7Z)) [chloroplast] + 0.00029975 Digalactosyldiacylglycerol (1-(9Z)-octadecenoyl,2-(9Z)-hexadecenoyl, 18:1(9Z)/16:1(9Z)) [chloroplast] + 0.00040055 Digalactosyldiacylglycerol (1-(9Z)-octadecenoyl,2-(7Z,10Z)-hexadecadienoyl, 18:1(9Z)/16:2(7Z,10Z)) [chloroplast] + 0.00020072 Digalactosyldiacylglycerol (1-(9Z)-octadecenoyl,2-(4Z,7Z,10Z)-hexadecatrienoyl, 18:1(9Z)/16:3(4Z,7Z,10Z)) [chloroplast] + 0.00020072 Digalactosyldiacylglycerol (1-(9Z)-octadecenoyl,2-(7Z,10Z,13Z)-hexadecatrienoyl, 18:1(9Z)/16:3(7Z,10Z,13Z)) [chloroplast] + 0.0033305 Digalactosyldiacylglycerol (1-(9Z,12Z)-octadecadienoyl,2-hexadecanoyl, 18:2(9Z,12Z)/16:0) [chloroplast] + 0.00030041 Digalactosyldiacylglycerol (1-(9Z,12Z)-octadecadienoyl,2-(7Z)-hexadecenoyl, 18:2(9Z,12Z)/16:1(7Z)) [chloroplast] + 0.00030041 Digalactosyldiacylglycerol (1-(9Z,12Z)-octadecadienoyl,2-(9Z)-hexadecenoyl, 18:2(9Z,12Z)/16:1(9Z)) [chloroplast] + 0.00053524 Digalactosyldiacylglycerol (1-(9Z,12Z)-octadecadienoyl,2-(7Z,10Z)-hexadecadienoyl, 18:2(9Z,12Z)/16:2(7Z,10Z)) [chloroplast] + 0.00026821 Digalactosyldiacylglycerol (1-(9Z,12Z)-octadecadienoyl,2-(4Z,7Z,10Z)-hexadecatrienoyl, 18:2(9Z,12Z)/16:3(4Z,7Z,10Z)) [chloroplast] + 0.00026821 Digalactosyldiacylglycerol (1-(9Z,12Z)-octadecadienoyl,2-(7Z,10Z,13Z)-hexadecatrienoyl, 18:2(9Z,12Z)/16:3(7Z,10Z,13Z)) [chloroplast] + 0.0024033 Digalactosyldiacylglycerol (1-(9Z,12Z,15Z)-octadecatrienoyl,2-hexadecanoyl, 18:3(9Z,12Z,15Z)/16:0) [chloroplast] + 0.00053643 Digalactosyldiacylglycerol (1-(9Z,12Z,15Z)-octadecatrienoyl,2-(7Z,10Z)-hexadecadienoyl, 18:3(9Z,12Z,15Z)/16:2(7Z,10Z)) [chloroplast] + 0.00073922 Digalactosyldiacylglycerol (1-(9Z,12Z,15Z)-octadecatrienoyl,2-(4Z,7Z,10Z)-hexadecatrienoyl, 18:3(9Z,12Z,15Z)/16:3(4Z,7Z,10Z)) [chloroplast] + 0.00073922 Digalactosyldiacylglycerol (1-(9Z,12Z,15Z)-octadecatrienoyl,2-(7Z,10Z,13Z)-hexadecatrienoyl, 18:3(9Z,12Z,15Z)/16:3(7Z,10Z,13Z)) [chloroplast] + 0.00026941 Digalactosyldiacylglycerol (1-(9Z,12Z,15Z)-octadecatrienoyl,2-(4Z,7Z,10Z,13Z)-hexadecatetraenoyl, 18:3(9Z,12Z,15Z)/16:4(4Z,7Z,10Z,13Z)) [chloroplast] + 0.0019375 dGTP [cytosol] + 7.6956e-05 diacylglyceryl-N,N,N-trimethylhomoserine (16:0/18:1(11Z)) [cytosol] + 7.6956e-05 diacylglyceryl-N,N,N-trimethylhomoserine (16:0/18:1(9Z)) [cytosol] + 0.0011112 diacylglyceryl-N,N,N-trimethylhomoserine (16:0/18:2(9Z,12Z)) [cytosol] + 0.0038999 diacylglyceryl-N,N,N-trimethylhomoserine (16:0/18:3(5Z,9Z,12Z)) [cytosol] + 0.002095 diacylglyceryl-N,N,N-trimethylhomoserine (16:0/18:4(5Z,9Z,12Z,15Z)) [cytosol] + 7.4335e-05 diacylglyceryl-N,N,N-trimethylhomoserine (18:1(11Z)/18:1(11Z)) [cytosol] + 7.4335e-05 diacylglyceryl-N,N,N-trimethylhomoserine (18:1(11Z)/18:1(9Z)) [cytosol] + 0.00020123 diacylglyceryl-N,N,N-trimethylhomoserine (18:1(11Z)/18:2(9Z,12Z)) [cytosol] + 0.00040353 diacylglyceryl-N,N,N-trimethylhomoserine (18:1(11Z)/18:3(5Z,9Z,12Z)) [cytosol] + 0.00026974 diacylglyceryl-N,N,N-trimethylhomoserine (18:1(11Z)/18:4(5Z,9Z,12Z,15Z)) [cytosol] + 7.4335e-05 diacylglyceryl-N,N,N-trimethylhomoserine (18:1(9Z)/18:1(11Z)) [cytosol] + 7.4335e-05 diacylglyceryl-N,N,N-trimethylhomoserine (18:1(9Z)/18:1(9Z)) [cytosol] + 0.00020123 diacylglyceryl-N,N,N-trimethylhomoserine (18:1(9Z)/18:2(9Z,12Z)) [cytosol] + 0.00040353 diacylglyceryl-N,N,N-trimethylhomoserine (18:1(9Z)/18:3(5Z,9Z,12Z)) [cytosol] + 0.00026974 diacylglyceryl-N,N,N-trimethylhomoserine (18:1(9Z)/18:4(5Z,9Z,12Z,15Z)) [cytosol] + 7.4531e-05 diacylglyceryl-N,N,N-trimethylhomoserine (18:2(9Z,12Z)/18:1(11Z)) [cytosol] + 7.4531e-05 diacylglyceryl-N,N,N-trimethylhomoserine (18:2(9Z,12Z)/18:1(9Z)) [cytosol] + 0.00040353 diacylglyceryl-N,N,N-trimethylhomoserine (18:2(9Z,12Z)/18:2(9Z,12Z)) [cytosol] + 0.0016184 diacylglyceryl-N,N,N-trimethylhomoserine (18:2(9Z,12Z)/18:3(5Z,9Z,12Z)) [cytosol] + 7.5126e-05 diacylglyceryl-N,N,N-trimethylhomoserine (18:2(9Z,12Z)/18:4(5Z,9Z,12Z,15Z)) [cytosol] + 0.00033628 diacylglyceryl-N,N,N-trimethylhomoserine (18:3(9Z,12Z,15Z)/18:1(11Z)) [cytosol] + 0.00033628 diacylglyceryl-N,N,N-trimethylhomoserine (18:3(9Z,12Z,15Z)/18:1(9Z)) [cytosol] + 0.0010818 diacylglyceryl-N,N,N-trimethylhomoserine (18:3(9Z,12Z,15Z)/18:3(5Z,9Z,12Z)) [cytosol] + 0.00040677 diacylglyceryl-N,N,N-trimethylhomoserine (18:3(9Z,12Z,15Z)/18:4(5Z,9Z,12Z,15Z)) [cytosol] + 0.0010898 dTTP [cytosol] + 0.000223 FAD [cytosol] + 0.697 D-Galactose [cytosol] + 0.082534 L-Glutaminyl-tRNA(Gln) [cytosol] + 0.082534 L-Glutamyl-tRNA(Glu) [cytosol] + 0.012084 Glycerol [cytosol] + 0.09978 Glycyl-tRNA(Gly) [cytosol] + 5.9e-05 Reduced glutathione [cytosol] + 0.052103 GTP [cytosol] + 29.89 H2O [cytosol] + 0.010594 L-Histidyl-tRNA(His) [cytosol] + 0.03326 L-Isoleucyl-tRNA(Ile) [cytosol] + 0.081302 L-Leucyl-tRNA(Leu) [cytosol] + 0.01971 L-Lysine-tRNA (Lys) [cytosol] + 0.32836 D-Mannose [cytosol] + 0.010594 L-Methionyl-tRNA (Met) [cytosol] + 0.00020049 Monogalactosyldiacylglycerol (1-(9Z,12Z)-octadecadienoyl,2-hexadecanoyl, 18:2(9Z,12Z)/16:0) [chloroplast] + 0.00020103 Monogalactosyldiacylglycerol (1-(9Z,12Z)-octadecadienoyl,2-(7Z)-hexadecenoyl, 18:2(9Z,12Z)/16:1(7Z)) [chloroplast] + 0.00020103 Monogalactosyldiacylglycerol (1-(9Z,12Z)-octadecadienoyl,2-(9Z)-hexadecenoyl, 18:2(9Z,12Z)/16:1(9Z)) [chloroplast] + 0.00040314 Monogalactosyldiacylglycerol (1-(9Z,12Z)-octadecadienoyl,2-(7Z,10Z)-hexadecadienoyl, 18:2(9Z,12Z)/16:2(7Z,10Z)) [chloroplast] + 0.00040422 Monogalactosyldiacylglycerol (1-(9Z,12Z)-octadecadienoyl,2-(4Z,7Z,10Z)-hexadecatrienoyl, 18:2(9Z,12Z)/16:3(4Z,7Z,10Z)) [chloroplast] + 0.00040422 Monogalactosyldiacylglycerol (1-(9Z,12Z)-octadecadienoyl,2-(7Z,10Z,13Z)-hexadecatrienoyl, 18:2(9Z,12Z)/16:3(7Z,10Z,13Z)) [chloroplast] + 0.0032425 Monogalactosyldiacylglycerol (1-(9Z,12Z)-octadecadienoyl,2-(4Z,7Z,10Z,13Z)-hexadecatetraenoyl, 18:2(9Z,12Z)/16:4(4Z,7Z,10Z,13Z)) [chloroplast] + 0.00020103 Monogalactosyldiacylglycerol (1-(9Z,12Z,15Z)-octadecatrienoyl,2-hexadecanoyl, 18:3(9Z,12Z,15Z)/16:0) [chloroplast] + 0.00040423 Monogalactosyldiacylglycerol (1-(9Z,12Z,15Z)-octadecatrienoyl,2-(7Z,10Z)-hexadecadienoyl, 18:3(9Z,12Z,15Z)/16:2(7Z,10Z)) [chloroplast] + 0.0032425 Monogalactosyldiacylglycerol (1-(9Z,12Z,15Z)-octadecatrienoyl,2-(4Z,7Z,10Z)-hexadecatrienoyl, 18:3(9Z,12Z,15Z)/16:3(4Z,7Z,10Z)) [chloroplast] + 0.0032425 Monogalactosyldiacylglycerol (1-(9Z,12Z,15Z)-octadecatrienoyl,2-(7Z,10Z,13Z)-hexadecatrienoyl, 18:3(9Z,12Z,15Z)/16:3(7Z,10Z,13Z)) [chloroplast] + 0.028449 Monogalactosyldiacylglycerol (1-(9Z,12Z,15Z)-octadecatrienoyl,2-(4Z,7Z,10Z,13Z)-hexadecatetraenoyl, 18:3(9Z,12Z,15Z)/16:4(4Z,7Z,10Z,13Z)) [chloroplast] + 0.001787 NAD+ [cytosol] + 4.5e-05 NADH [cytosol] + 0.000112 NADP+ [cytosol] + 0.000335 NADPH [cytosol] + 0.0019194 1-Phosphatidyl-D-myo-inositol (1-(11Z)-octadecenoyl,2-hexadecanoyl, 18:1(11Z)/16:0) [cytosol] + 0.00025839 1-Phosphatidyl-D-myo-inositol (1-(9Z)-octadecenoyl,2-hexadecanoyl, 18:1(9Z)/16:0) [cytosol] + 0.0023457 phosphatidylethanolamine (18:0/18:3(5Z,9Z,12Z)) [cytosol] + 0.00065336 phosphatidylethanolamine (18:0/18:4(5Z,9Z,12Z,15Z)) [cytosol] + 0.0031073 phosphatidylethanolamine (18:1(11Z)/18:3(5Z,9Z,12Z)) [cytosol] + 0.00012718 phosphatidylethanolamine (18:1(11Z)/18:4(5Z,9Z,12Z,15Z)) [cytosol] + 9.4162e-05 phosphatidylethanolamine (18:1(9Z)/18:3(5Z,9Z,12Z)) [cytosol] + 3.8538e-06 phosphatidylethanolamine (18:1(9Z)/18:4(5Z,9Z,12Z,15Z)) [cytosol] + 0.00019654 phosphatidylethanolamine (18:2(9Z,12Z)/18:3(5Z,9Z,12Z)) [cytosol] + 0.00061111 Phosphatidylglycerol (1-(11Z)-octadecenoyl,2-hexadecanoyl, 18:1(11Z)/16:0) [chloroplast] + 0.00044936 Phosphatidylglycerol (1-(11Z)-octadecenoyl,2-(3E)-hexadecenoyl, 18:1(11Z)/16:1(3E)) [chloroplast] + 0.00061111 Phosphatidylglycerol (1-(9Z)-octadecenoyl,2-hexadecanoyl, 18:1(9Z)/16:0) [chloroplast] + 0.00044936 Phosphatidylglycerol (1-(9Z)-octadecenoyl,2-(3E)-hexadecenoyl, 18:1(9Z)/16:1(3E)) [chloroplast] + 0.00073531 Phosphatidylglycerol (1-(9Z,12Z)-octadecadienoyl,2-hexadecanoyl, 18:2(9Z,12Z)/16:0) [chloroplast] + 0.0033588 Phosphatidylglycerol (1-(9Z,12Z)-octadecadienoyl,2-(3E)-hexadecenoyl, 18:2(9Z,12Z)/16:1(3E)) [chloroplast] + 0.0007373 Phosphatidylglycerol (1-(9Z,12Z,15Z)-octadecatrienoyl,2-hexadecanoyl, 18:3(9Z,12Z,15Z)/16:0) [chloroplast] + 0.0012322 Phosphatidylglycerol (1-(9Z,12Z,15Z)-octadecatrienoyl,2-(3E)-hexadecenoyl, 18:3(9Z,12Z,15Z)/16:1(3E)) [chloroplast] + 0.035354 L-Phenylalanyl-tRNA(Phe) [cytosol] + 0.030046 Propionate (n-C3:0) [cytosol] + 0.046933 L-Prolyl-tRNA(Pro) [cytosol] + 0.023036 L-Seryl-tRNA(Ser) [cytosol] + 0.0024454 Sulfoquinovosyldiacylglycerol (dihexadecanoyl, n-C16:0) [chloroplast] + 0.00048321 Sulfoquinovosyldiacylglycerol (1-(11Z)-octadecenoyl,2-hexadecanoyl, 18:1(11Z)/16:0) [chloroplast] + 0.00048321 Sulfoquinovosyldiacylglycerol (1-(9Z)-octadecenoyl,2-hexadecanoyl, 18:1(9Z)/16:0) [chloroplast] + 0.0007266 Sulfoquinovosyldiacylglycerol (1-(9Z,12Z)-octadecadienoyl,2-hexadecanoyl, 18:2(9Z,12Z)/16:0) [chloroplast] + 0.00077696 Sulfoquinovosyldiacylglycerol (1-(9Z,12Z,15Z)-octadecatrienoyl,2-hexadecanoyl, 18:3(9Z,12Z,15Z)/16:0) [chloroplast] + 0.0013286 Triacylglycerol (16:0/18:1(11Z)/16:0) [cytosol] + 0.0012854 Triacylglycerol (16:0/18:1(11Z)/18:0) [cytosol] + 0.0012884 Triacylglycerol (16:0/18:1(11Z)/18:1(11Z)) [cytosol] + 0.0012884 Triacylglycerol (16:0/18:1(11Z)/18:1(9Z)) [cytosol] + 0.0012945 Triacylglycerol (16:0/18:1(11Z)/18:3(5Z,9Z,12Z)) [cytosol] + 0.0012975 Triacylglycerol (16:0/18:1(11Z)/18:4(5Z,9Z,12Z,15Z)) [cytosol] + 0.0013286 Triacylglycerol (16:0/18:1(9Z)/16:0) [cytosol] + 0.0012854 Triacylglycerol (16:0/18:1(9Z)/18:0) [cytosol] + 0.0012884 Triacylglycerol (16:0/18:1(9Z)/18:1(11Z)) [cytosol] + 0.0012884 Triacylglycerol (16:0/18:1(9Z)/18:1(9Z)) [cytosol] + 0.0012945 Triacylglycerol (16:0/18:1(9Z)/18:3(5Z,9Z,12Z)) [cytosol] + 0.0012975 Triacylglycerol (16:0/18:1(9Z)/18:4(5Z,9Z,12Z,15Z)) [cytosol] + 0.0012854 Triacylglycerol (18:0/18:1(9Z)/16:0) [cytosol] + 0.0012448 Triacylglycerol (18:0/18:1(9Z)/18:0) [cytosol] + 0.0012477 Triacylglycerol (18:0/18:1(9Z)/18:1(11Z)) [cytosol] + 0.0012477 Triacylglycerol (18:0/18:1(9Z)/18:1(9Z)) [cytosol] + 0.0012534 Triacylglycerol (18:0/18:1(9Z)/18:3(5Z,9Z,12Z)) [cytosol] + 0.0012562 Triacylglycerol (18:0/18:1(9Z)/18:4(5Z,9Z,12Z,15Z)) [cytosol] + 0.0012884 Triacylglycerol (18:1(11Z)/18:1(11Z)/16:0) [cytosol] + 0.0012477 Triacylglycerol (18:1(11Z)/18:1(11Z)/18:0) [cytosol] + 0.0012505 Triacylglycerol (18:1(11Z)/18:1(11Z)/18:1(11Z)) [cytosol] + 0.0012505 Triacylglycerol (18:1(11Z)/18:1(11Z)/18:1(9Z)) [cytosol] + 0.0012562 Triacylglycerol (18:1(11Z)/18:1(11Z)/18:3(5Z,9Z,12Z)) [cytosol] + 0.0012591 Triacylglycerol (18:1(11Z)/18:1(11Z)/18:4(5Z,9Z,12Z,15Z)) [cytosol] + 0.0012884 Triacylglycerol (18:1(11Z)/18:1(9Z)/16:0) [cytosol] + 0.0012477 Triacylglycerol (18:1(11Z)/18:1(9Z)/18:0) [cytosol] + 0.0012505 Triacylglycerol (18:1(11Z)/18:1(9Z)/18:1(11Z)) [cytosol] + 0.0012505 Triacylglycerol (18:1(11Z)/18:1(9Z)/18:1(9Z)) [cytosol] + 0.0012562 Triacylglycerol (18:1(11Z)/18:1(9Z)/18:3(5Z,9Z,12Z)) [cytosol] + 0.0012591 Triacylglycerol (18:1(11Z)/18:1(9Z)/18:4(5Z,9Z,12Z,15Z)) [cytosol] + 0.0012884 Triacylglycerol (18:1(9Z)/18:1(11Z)/16:0) [cytosol] + 0.0012477 Triacylglycerol (18:1(9Z)/18:1(11Z)/18:0) [cytosol] + 0.0012505 Triacylglycerol (18:1(9Z)/18:1(11Z)/18:1(11Z)) [cytosol] + 0.0012505 Triacylglycerol (18:1(9Z)/18:1(11Z)/18:1(9Z)) [cytosol] + 0.0012562 Triacylglycerol (18:1(9Z)/18:1(11Z)/18:3(5Z,9Z,12Z)) [cytosol] + 0.0012591 Triacylglycerol (18:1(9Z)/18:1(11Z)/18:4(5Z,9Z,12Z,15Z)) [cytosol] + 0.0012884 Triacylglycerol (18:1(9Z)/18:1(9Z)/16:0) [cytosol] + 0.0012477 Triacylglycerol (18:1(9Z)/18:1(9Z)/18:0) [cytosol] + 0.0012505 Triacylglycerol (18:1(9Z)/18:1(9Z)/18:1(11Z)) [cytosol] + 0.0012505 Triacylglycerol (18:1(9Z)/18:1(9Z)/18:1(9Z)) [cytosol] + 0.0012562 Triacylglycerol (18:1(9Z)/18:1(9Z)/18:3(5Z,9Z,12Z)) [cytosol] + 0.0012591 Triacylglycerol (18:1(9Z)/18:1(9Z)/18:4(5Z,9Z,12Z,15Z)) [cytosol] + 0.000223 Thiamine monophosphate [cytosol] + 0.092881 L-Threonyl-tRNA(Thr) [cytosol] + 0.0060361 L-Tryptophanyl-tRNA(Trp) [cytosol] + 0.0060361 L-Tyrosyl-tRNA(Tyr) [cytosol] + 0.029308 UTP [cytosol] + 0.056049 L-Valyl-tRNA(Val) [cytosol] => 29.89 ADP [cytosol] + 29.89 H+ [cytosol] + 29.89 Phosphate [cytosol] + 0.30907 tRNA(Ala) [cytosol] + 0.094976 tRNA(Arg) [cytosol] + 0.065165 tRNA(Asn) [cytosol] + 0.065165 tRNA(Asp) [cytosol] + 0.011087 tRNA(Cys) [cytosol] + 0.082534 tRNA(Gln) [cytosol] + 0.082534 tRNA(Glu) [cytosol] + 0.09978 tRNA(Gly) [cytosol] + 0.010594 tRNA(His) [cytosol] + 0.03326 tRNA(Ile) [cytosol] + 0.081302 tRNA(Leu) [cytosol] + 0.01971 tRNA(Lys) [cytosol] + 0.010594 tRNA(Met) [cytosol] + 0.035354 tRNA(Phe) [cytosol] + 0.046933 tRNA(Pro) [cytosol] + 0.023036 tRNA(Ser) [cytosol] + 0.092881 tRNA(Thr) [cytosol] + 0.0060361 tRNA(Trp) [cytosol] + 0.0060361 tRNA(Tyr) [cytosol] + 0.056049 tRNA(Val) [cytosol] Closed in the default model.